A KEGG organism pathway
Organism: Mannheimia haemolytica 89010807N (Prokaryotes > Bacteria > other Gammaproteobacteria > Mannheimia)
Projected from a reference pathway through KEGG orthologs, so not all of it need apply to this organism.

[Reactions]
* L-Methionine => S-Adenosyl-L-methionine. Orthophosphate + Diphosphate + S-Adenosyl-L-methionine <=> ATP + L-Methionine + H2O (R00177, EC 2.5.1.6). Catalysed by S-adenosylmethionine synthetase: WC39_10125.
* 3-Dehydroshikimate => 3,5-Dehydroshikimate. 3-Dehydroshikimate + NADP+ <=> 3,5-Dehydroshikimate + NADPH + H+ (R12885, EC 1.1.1.25). Catalysed by shikimate dehydrogenase: WC39_03055.

The pathway described above: Biosynthesis of various plant secondary metabolites - Mannheimia haemolytica 89010807N
KEGG pathway mhaq00999
Class: Metabolism > Biosynthesis of other secondary metabolites
